Pathway: Purine metabolism - Pedobacter sp. D749
KEGG pathway pev00230
Organism: Pedobacter sp. D749 (Prokaryotes > Bacteria > Bacteroidota > Pedobacter)
Genes are placed on KEGG's reference pathway by orthology. The organism may not use every step.
Only part of this genome's gene assignments is listed here.
Class: Metabolism > Nucleotide metabolism

[De novo purine biosynthesis, PRPP + glutamine => IMP (module M00048, complete in this genome)]
1. 5-Phospho-alpha-D-ribose 1-diphosphate + L-Glutamine => 5-Phosphoribosylamine. Reaction R01072.
2. 5-Phosphoribosylamine => 5'-Phosphoribosylglycinamide. ATP + 5-Phosphoribosylamine + Glycine <=> ADP + Orthophosphate + 5'-Phosphoribosylglycinamide (R04144, EC 6.3.4.13). Catalysed by phosphoribosylamine---glycine ligase: purD (KYH19_19020).
3. 5'-Phosphoribosylglycinamide => 5'-Phosphoribosyl-N-formylglycinamide. Reaction R04325 or R06974.
4. 5'-Phosphoribosyl-N-formylglycinamide => 2-(Formamido)-N1-(5'-phosphoribosyl)acetamidine. ATP + 5'-Phosphoribosyl-N-formylglycinamide + L-Glutamine + H2O <=> ADP + Orthophosphate + 2-(Formamido)-N1-(5'-phosphoribosyl)acetamidine + L-Glutamate (R04463, EC 6.3.5.3). Catalysed by phosphoribosylformylglycinamidine synthase: purL (KYH19_05185).
5. 2-(Formamido)-N1-(5'-phosphoribosyl)acetamidine => Aminoimidazole ribotide. Reaction R04208.
6. Aminoimidazole ribotide => 5-Carboxyamino-1-(5-phospho-D-ribosyl)imidazole. Reaction R07404.
7. 5-Carboxyamino-1-(5-phospho-D-ribosyl)imidazole <=> 1-(5-Phospho-D-ribosyl)-5-amino-4-imidazolecarboxylate (R07405, EC 5.4.99.18). Catalysed by 5-(carboxyamino)imidazole ribonucleotide mutase: purE (KYH19_07135).
8. 1-(5-Phospho-D-ribosyl)-5-amino-4-imidazolecarboxylate <=> 1-(5'-Phosphoribosyl)-5-amino-4-(N-succinocarboxamide)-imidazole. Reaction R04591.
9. 1-(5'-Phosphoribosyl)-5-amino-4-(N-succinocarboxamide)-imidazole <=> 1-(5'-Phosphoribosyl)-5-amino-4-imidazolecarboxamide. 1-(5'-Phosphoribosyl)-5-amino-4-(N-succinocarboxamide)-imidazole <=> Fumarate + 1-(5'-Phosphoribosyl)-5-amino-4-imidazolecarboxamide (R04559, EC 4.3.2.2). Catalysed by adenylosuccinate lyase: purB (KYH19_05850).
10. 1-(5'-Phosphoribosyl)-5-amino-4-imidazolecarboxamide => 1-(5'-Phosphoribosyl)-5-formamido-4-imidazolecarboxamide. 10-Formyltetrahydrofolate + 1-(5'-Phosphoribosyl)-5-amino-4-imidazolecarboxamide <=> Tetrahydrofolate + 1-(5'-Phosphoribosyl)-5-formamido-4-imidazolecarboxamide (R04560, EC 2.1.2.3). Catalysed by phosphoribosylaminoimidazolecarboxamide formyltransferase / IMP cyclohydrolase: purH (KYH19_02490).
11. 1-(5'-Phosphoribosyl)-5-formamido-4-imidazolecarboxamide <=> IMP. IMP + H2O <=> 1-(5'-Phosphoribosyl)-5-formamido-4-imidazolecarboxamide (R01127, EC 3.5.4.10). Catalysed by phosphoribosylaminoimidazolecarboxamide formyltransferase / IMP cyclohydrolase: purH.

[Guanine ribonucleotide biosynthesis, IMP => GDP,GTP (module M00050, partly present)]
1. IMP => Xanthosine 5'-phosphate. IMP + NAD+ + H2O <=> Xanthosine 5'-phosphate + NADH + H+ (R01130, EC 1.1.1.205). Catalysed by IMP dehydrogenase: guaB (KYH19_10490).
2. Xanthosine 5'-phosphate => GMP. ATP + Xanthosine 5'-phosphate + Ammonia <=> AMP + Diphosphate + GMP (R01230, EC 6.3.5.2). Catalysed by GMP synthase (glutamine-hydrolysing): guaA (KYH19_14275). Alternatively: ATP + Xanthosine 5'-phosphate + L-Glutamine + H2O <=> AMP + Diphosphate + GMP + L-Glutamate (R01231, EC 6.3.5.2). Catalysed by GMP synthase (glutamine-hydrolysing): guaA.
3. GMP <=> GDP. ATP + GMP <=> ADP + GDP (R00332, EC 2.7.4.8). Catalysed by guanylate kinase: gmk (KYH19_22765).
4. GDP <=> GTP. Reaction R00330.

[Further reactions]
* IMP => Inosine. IMP + H2O <=> Inosine + Orthophosphate (R01126, EC 3.1.3.5). Catalysed by 5'-nucleotidase: KYH19_10110; 5'/3'-nucleotidase: surE (KYH19_15740).
* AMP => Adenosine. AMP + H2O <=> Adenosine + Orthophosphate (R00183, EC 3.1.3.5). Catalysed by 5'-nucleotidase: KYH19_10110; 5'/3'-nucleotidase: surE.
* N6-(1,2-Dicarboxyethyl)-AMP => AMP. N6-(1,2-Dicarboxyethyl)-AMP <=> Fumarate + AMP (R01083, EC 4.3.2.2). Catalysed by adenylosuccinate lyase: purB.
* GMP => Guanosine. GMP + H2O <=> Guanosine + Orthophosphate (R01227, EC 3.1.3.5). Catalysed by 5'-nucleotidase: KYH19_10110; 5'/3'-nucleotidase: surE.
* Adenine => Hypoxanthine. Adenine + H2O <=> Hypoxanthine + Ammonia (R01244, EC 3.5.4.2). Catalysed by adenine deaminase: ade (KYH19_23115).
* Hypoxanthine => IMP. IMP + Diphosphate <=> Hypoxanthine + 5-Phospho-alpha-D-ribose 1-diphosphate (R01132, EC 2.4.2.8). Catalysed by hypoxanthine phosphoribosyltransferase: hpt (KYH19_20635).
* Deoxyadenosine => dAMP. ATP + Deoxyadenosine <=> ADP + dAMP (R02089, EC 2.7.1.76). Catalysed by deoxyadenosine/deoxycytidine kinase: KYH19_06880.
* dAMP <=> Deoxyadenosine. dAMP + H2O <=> Deoxyadenosine + Orthophosphate (R02088, EC 3.1.3.5). Catalysed by 5'-nucleotidase: KYH19_10110; 5'/3'-nucleotidase: surE.
* Xanthine => Xanthosine 5'-phosphate. Xanthosine 5'-phosphate + Diphosphate <=> Xanthine + 5-Phospho-alpha-D-ribose 1-diphosphate (R02142, EC 2.4.2.8). Catalysed by hypoxanthine phosphoribosyltransferase: hpt.
* Xanthosine 5'-phosphate => Xanthosine. Xanthosine 5'-phosphate + H2O <=> Xanthosine + Orthophosphate (R02719, EC 3.1.3.5). Catalysed by 5'-nucleotidase: KYH19_10110; 5'/3'-nucleotidase: surE.
* Guanine => GMP. GMP + Diphosphate <=> Guanine + 5-Phospho-alpha-D-ribose 1-diphosphate (R01229, EC 2.4.2.8). Catalysed by hypoxanthine phosphoribosyltransferase: hpt.
* dGMP <=> Deoxyguanosine. dGMP + H2O <=> Deoxyguanosine + Orthophosphate (R01968, EC 3.1.3.5). Catalysed by 5'-nucleotidase: KYH19_10110; 5'/3'-nucleotidase: surE.
* dGMP <=> dGDP. ATP + dGMP <=> ADP + dGDP (R02090, EC 2.7.4.8). Catalysed by guanylate kinase: gmk.
* N6-Succino-2-amino-2'-deoxyadenylate => dZMP. N6-Succino-2-amino-2'-deoxyadenylate <=> dZMP + Fumarate (R12851, EC 4.3.2.2). Catalysed by adenylosuccinate lyase: purB.
* dZMP => dZDP. dZMP + ATP <=> dZDP + ADP (R12852, EC 2.7.4.8). Catalysed by guanylate kinase: gmk.
* dGTP => Deoxyguanosine. dGTP + H2O <=> Deoxyguanosine + Triphosphate (R01856, EC 3.1.5.1). Catalysed by dGTPase: KYH19_16350.
* GTP => Guanosine 3'-diphosphate 5'-triphosphate. ATP + GTP <=> AMP + Guanosine 3'-diphosphate 5'-triphosphate (R00429, EC 2.7.6.5). Catalysed by GTP diphosphokinase / guanosine-3',5'-bis(diphosphate) 3'-diphosphatase: KYH19_13630.
* Guanosine 3',5'-bis(diphosphate) <=> GDP. Guanosine 3',5'-bis(diphosphate) + H2O <=> GDP + Diphosphate (R00336, EC 3.1.7.2). Catalysed by GTP diphosphokinase / guanosine-3',5'-bis(diphosphate) 3'-diphosphatase: KYH19_13630.
* 3'-AMP => Adenosine. 3'-AMP + H2O <=> Adenosine + Orthophosphate (R01562, EC 3.1.3.6). Catalysed by 5'/3'-nucleotidase: surE.
* Guanosine 3'-phosphate => Guanosine. Guanosine 3'-phosphate + H2O <=> Guanosine + Orthophosphate (R02148, EC 3.1.3.6). Catalysed by 5'/3'-nucleotidase: surE.
* Sulfate => Adenylyl sulfate. ATP + Sulfate <=> Diphosphate + Adenylyl sulfate (R00529, EC 2.7.7.4). Catalysed by sulfate adenylyltransferase subunit 2: cysD (KYH19_03765).
* Adenylyl sulfate => 3'-Phosphoadenylyl sulfate. ATP + Adenylyl sulfate <=> ADP + 3'-Phosphoadenylyl sulfate (R00509, EC 2.7.1.25). Catalysed by adenylylsulfate kinase: cysC (KYH19_14060).

[Modules complete in this genome]
* De novo purine biosynthesis, PRPP + glutamine => IMP (M00048)
* Adenine ribonucleotide biosynthesis, IMP => ADP,ATP (M00049)
